A KEGG organism pathway
Organism: Prochlorococcus marinus MIT 9313 (Prokaryotes > Bacteria > Cyanobacteriota > Prochlorococcus)
The steps and any description are KEGG's general ones. This genome's genes are matched to them by orthology.

Reaction sequence 1 (genes listed for only part of it):
(1) D-Glyceraldehyde 3-phosphate + Pyruvate <=> 1-Deoxy-D-xylulose 5-phosphate. Pyruvate + D-Glyceraldehyde 3-phosphate <=> 1-Deoxy-D-xylulose 5-phosphate + CO2 (R05636, EC 2.2.1.7). Catalysed by 1-deoxy-D-xylulose-5-phosphate synthase: PMT_0685.
(2) 1-Deoxy-D-xylulose 5-phosphate => 2-C-Methyl-D-erythritol 4-phosphate. 2-C-Methyl-D-erythritol 4-phosphate + NADP+ <=> 1-Deoxy-D-xylulose 5-phosphate + NADPH + H+ (R05688, EC 1.1.1.267). Catalysed by 1-deoxy-D-xylulose-5-phosphate reductoisomerase: PMT_1161.
(3) 2-C-Methyl-D-erythritol 4-phosphate => 4-(Cytidine 5'-diphospho)-2-C-methyl-D-erythritol. 2-C-Methyl-D-erythritol 4-phosphate + CTP <=> 4-(Cytidine 5'-diphospho)-2-C-methyl-D-erythritol + Diphosphate (R05633, EC 2.7.7.60). Catalysed by 2-C-methyl-D-erythritol 4-phosphate cytidylyltransferase: PMT_1330.
(4) 4-(Cytidine 5'-diphospho)-2-C-methyl-D-erythritol => 2-Phospho-4-(cytidine 5'-diphospho)-2-C-methyl-D-erythritol. 4-(Cytidine 5'-diphospho)-2-C-methyl-D-erythritol + ATP <=> 2-Phospho-4-(cytidine 5'-diphospho)-2-C-methyl-D-erythritol + ADP (R05634, EC 2.7.1.148). Catalysed by 4-diphosphocytidyl-2-C-methyl-D-erythritol kinase: PMT_0620.
(5) 2-Phospho-4-(cytidine 5'-diphospho)-2-C-methyl-D-erythritol => 2-C-Methyl-D-erythritol 2,4-cyclodiphosphate. 2-Phospho-4-(cytidine 5'-diphospho)-2-C-methyl-D-erythritol <=> 2-C-Methyl-D-erythritol 2,4-cyclodiphosphate + CMP (R05637, EC 4.6.1.12). Catalysed by 2-C-methyl-D-erythritol 2,4-cyclodiphosphate synthase: PMT_0356.
(6) 2-C-Methyl-D-erythritol 2,4-cyclodiphosphate => 1-Hydroxy-2-methyl-2-butenyl 4-diphosphate. 2-C-Methyl-D-erythritol 2,4-cyclodiphosphate + 2 Reduced ferredoxin <=> 1-Hydroxy-2-methyl-2-butenyl 4-diphosphate + H2O + 2 Oxidized ferredoxin (R08689, EC 1.17.7.1). Catalysed by (E)-4-hydroxy-3-methylbut-2-enyl-diphosphate synthase: PMT_0777. Alternatively: 1-Hydroxy-2-methyl-2-butenyl 4-diphosphate + H2O + Oxidized flavodoxin <=> 2-C-Methyl-D-erythritol 2,4-cyclodiphosphate + Reduced flavodoxin (R10859, EC 1.17.7.3). Catalysed by (E)-4-hydroxy-3-methylbut-2-enyl-diphosphate synthase: PMT_0777.
(7) 1-Hydroxy-2-methyl-2-butenyl 4-diphosphate => Isopentenyl diphosphate. 1-Hydroxy-2-methyl-2-butenyl 4-diphosphate + 2 Reduced ferredoxin + 2 H+ <=> Isopentenyl diphosphate + 2 Oxidized ferredoxin + H2O (R05884, EC 1.17.7.4). Catalysed by 4-hydroxy-3-methylbut-2-en-1-yl diphosphate reductase: PMT_1854.
(8) Isopentenyl diphosphate <=> Dimethylallyl diphosphate. Reaction R01123. No gene is listed for this step.

Reaction sequence 2:
(1) Dimethylallyl diphosphate + Isopentenyl diphosphate => Geranyl diphosphate. Dimethylallyl diphosphate + Isopentenyl diphosphate <=> Diphosphate + Geranyl diphosphate (R01658, EC 2.5.1.1). Catalysed by geranylgeranyl diphosphate synthase, type II: PMT_1109.
(2) Geranyl diphosphate + Isopentenyl diphosphate => trans,trans-Farnesyl diphosphate. Geranyl diphosphate + Isopentenyl diphosphate <=> Diphosphate + trans,trans-Farnesyl diphosphate (R02003, EC 2.5.1.10). Catalysed by geranylgeranyl diphosphate synthase, type II: PMT_1109.
(3) trans,trans-Farnesyl diphosphate + Isopentenyl diphosphate => Geranylgeranyl diphosphate. trans,trans-Farnesyl diphosphate + Isopentenyl diphosphate <=> Diphosphate + Geranylgeranyl diphosphate (R02061, EC 2.5.1.29). Catalysed by geranylgeranyl diphosphate synthase, type II: PMT_1109.

Further reactions:
- trans-Anhydromevalonate 5-phosphate => Isopentenyl phosphate. trans-Anhydromevalonate 5-phosphate <=> Isopentenyl phosphate + CO2 (R12895, EC 4.1.1.126). Catalysed by flavin prenyltransferase: PMT_0767.
- 1-Hydroxy-2-methyl-2-butenyl 4-diphosphate => Dimethylallyl diphosphate. Dimethylallyl diphosphate + 2 Oxidized ferredoxin + H2O <=> 1-Hydroxy-2-methyl-2-butenyl 4-diphosphate + 2 Reduced ferredoxin + 2 H+ (R08210, EC 1.17.7.4). Catalysed by 4-hydroxy-3-methylbut-2-en-1-yl diphosphate reductase: PMT_1854.
- Geranyl diphosphate => all-trans-Nonaprenyl diphosphate. Geranyl diphosphate + 7 Isopentenyl diphosphate <=> all-trans-Nonaprenyl diphosphate + 7 Diphosphate (R09250, EC 2.5.1.84). Catalysed by all-trans-nonaprenyl-diphosphate synthase: polyprenyl synthetase (PMT_0392).
- trans,trans-Farnesyl diphosphate => di-trans,poly-cis-Undecaprenyl diphosphate. trans,trans-Farnesyl diphosphate + 8 Isopentenyl diphosphate <=> di-trans,poly-cis-Undecaprenyl diphosphate + 8 Diphosphate (R06447, EC 2.5.1.31). Catalysed by undecaprenyl diphosphate synthase: PMT_1057.
- Geranylgeranyl diphosphate => Phytyl diphosphate. Geranylgeranyl diphosphate + 3 H+ + 3 NADPH <=> Phytyl diphosphate + 3 NADP+ (R02063, EC 1.3.1.83). Catalysed by geranylgeranyl diphosphate/geranylgeranyl-bacteriochlorophyllide a reductase: PMT_0577.
- Geranylgeranyl diphosphate => all-trans-Nonaprenyl diphosphate. Geranylgeranyl diphosphate + 5 Isopentenyl diphosphate <=> all-trans-Nonaprenyl diphosphate + 5 Diphosphate (R09251, EC 2.5.1.85). Catalysed by all-trans-nonaprenyl-diphosphate synthase: polyprenyl synthetase.

Compounds on the reference map, across all species:
Pyruvate; Acetyl-CoA; D-Glyceraldehyde 3-phosphate; Isopentenyl diphosphate; Dimethylallyl diphosphate; Acetoacetyl-CoA; Geranyl diphosphate; Geranylgeranyl diphosphate; (S)-3-Hydroxy-3-methylglutaryl-CoA; (R)-Mevalonate; trans,trans-Farnesyl diphosphate; (R)-5-Phosphomevalonate; (2E,6E)-Farnesol; (R)-5-Diphosphomevalonate; all-trans-Hexaprenyl diphosphate; cis-1,4-Polyisoprene; 2-trans,6-trans-Farnesal; all-trans-Nonaprenyl diphosphate; all-trans-Octaprenyl diphosphate; all-trans-Heptaprenyl diphosphate; all-trans-Pentaprenyl diphosphate; Protein C-terminal S-farnesyl-L-cysteine; di-trans,poly-cis-Undecaprenyl diphosphate; Protein C-terminal S-farnesyl-L-cysteine methyl ester; Phytyl diphosphate; ditrans,polycis-Polyprenyl diphosphate; Polyprenol; 2-C-Methyl-D-erythritol 4-phosphate; 4-(Cytidine 5'-diphospho)-2-C-methyl-D-erythritol; 2-Phospho-4-(cytidine 5'-diphospho)-2-C-methyl-D-erythritol; 1-Deoxy-D-xylulose 5-phosphate; 2-C-Methyl-D-erythritol 2,4-cyclodiphosphate; 1-Hydroxy-2-methyl-2-butenyl 4-diphosphate; Isoprene; 2-cis,6-trans-Farnesyl diphosphate; all-trans-Decaprenyl diphosphate; trans,octacis-Decaprenyl diphosphate; Farnesylcysteine; 2-cis,6-cis-Farnesyl diphosphate; tritrans,heptacis-Undecaprenyl diphosphate; trans,polycis-Polyprenyl diphosphate; S-Farnesyl protein; trans,trans-Farnesyl phosphate; Isopentenyl phosphate; (R)-Mevalonate 3-phosphate; (R)-Mevalonate 3,5-bisphosphate; trans-Anhydromevalonate 5-phosphate

Name of this pathway: Terpenoid backbone biosynthesis - Prochlorococcus marinus MIT 9313
KEGG pathway pmt00900
Class: Metabolism > Metabolism of terpenoids and polyketides

Terpenoids, also known as isoprenoids, are a large class of natural products consisting of isoprene (C5) units. There are two biosynthetic pathways, the mevalonate pathway and the non-mevalonate pathway or the MEP/DOXP pathway, for the terpenoid building blocks: isopentenyl diphosphate (IPP) and dimethylallyl diphosphate (DMAPP). The action of prenyltransferases then generates higher-order building blocks: geranyl diphosphate (GPP), farsenyl diphosphate (FPP), and geranylgeranyl diphosphate (GGPP), which are the precursors of monoterpenoids (C10), sesquiterpenoids (C15), and diterpenoids (C20), respectively. Condensation of these building blocks gives rise to the precursors of sterols (C30) and carotenoids (C40). The MEP/DOXP pathway is absent in higher animals and fungi, but in green plants the MEP/DOXP and mevalonate pathways co-exist in separate cellular compartments. The MEP/DOXP pathway, operating in the plastids, is responsible for the formation of essential oil monoterpenes and linalyl acetate, some sesquiterpenes, diterpenes, and carotenoids and phytol. The mevalonate pathway, operating in the cytosol, gives rise to triterpenes, sterols, and most sesquiterpenes.

Related pathways:
- Glycolysis / Gluconeogenesis; Ubiquinone and other terpenoid-quinone biosynthesis; Cysteine and methionine metabolism; Carotenoid biosynthesis
